One subsystem of phaeogem Ectocarpus sp2 MALE, a genome-scale metabolic model of Ectocarpus: 3 reactions and 9 genes.

reaction | equation | compartment | EC | gene rule | PMID
4-Coumarate:CoA ligase (AMP-forming) | 4-coumarate + CoA + ATP → (E)-4-coumaroyl-CoA + AMP + diphosphate | cytosol | - | Ecto_sp2_M_contig4766_11039_1 | -
rxn01178 | 3 H+ + 3 malonyl-CoA + (E)-4-coumaroyl-CoA → naringenin chalcone + 3 CO2 + 4 CoA | cytosol | - | (Ecto_sp2_M_contig5183_11658_1) or (Ecto_sp2_M_contig3545_9129_1) or (Ecto_sp2_M_contig3845_9661_1 and Ecto_sp2_M_contig2642_7319_1) or (Ecto_sp2_M_contig2642_7319_1) or (Ecto_sp2_M_contig5183_11658_1 and Ecto_sp2_M_contig3545_9129_1) or (Ecto_sp2_M_contig5183_11658_1 and Ecto_sp2_M_contig3545_9129_1 and Ecto_sp2_M_contig3845_9661_1 and Ecto_sp2_M_contig2642_7319_1) or (Ecto_sp2_M_contig3845_9661_1) | -
Naringenin chalcone isomerase | naringenin chalcone → (2S)-naringenin | cytosol | - | (Ecto_sp2_M_contig4925_11280_1 and Ecto_sp2_M_contig18745_5026_1) or (Ecto_sp2_M_contig5175_11642_1) or (Ecto_sp2_M_contig7268_14277_1) or (Ecto_sp2_M_contig4925_11280_1) | -

Subsystem: naringenin biosynthesis (engineered)